Organism: Homo sapiens

## Associated metabolites
TG(22:1(13Z)/18:2(9Z,12Z)/18:2(9Z,12Z)); TG(22:1(13Z)/18:2(9Z,12Z)/18:3(6Z,9Z,12Z)); TG(22:1(13Z)/18:2(9Z,12Z)/20:2n6); TG(22:1(13Z)/18:2(9Z,12Z)/20:3n6); TG(22:1(13Z)/18:2(9Z,12Z)/20:4(5Z,8Z,11Z,14Z)); TG(22:1(13Z)/18:2(9Z,12Z)/22:2(13Z,16Z)); TG(22:1(13Z)/18:2(9Z,12Z)/22:4(7Z,10Z,13Z,16Z)); TG(22:1(13Z)/18:2(9Z,12Z)/22:5(4Z,7Z,10Z,13Z,16Z)); TG(22:1(13Z)/18:2(9Z,12Z)/18:3(9Z,12Z,15Z)); TG(22:1(13Z)/18:2(9Z,12Z)/18:4(6Z,9Z,12Z,15Z)); TG(22:1(13Z)/18:2(9Z,12Z)/20:4(8Z,11Z,14Z,17Z)); TG(22:1(13Z)/18:2(9Z,12Z)/20:5(5Z,8Z,11Z,14Z,17Z)); TG(22:1(13Z)/18:2(9Z,12Z)/22:5(7Z,10Z,13Z,16Z,19Z)); TG(22:1(13Z)/18:2(9Z,12Z)/22:6(4Z,7Z,10Z,13Z,16Z,19Z)); TG(22:1(13Z)/18:2(9Z,12Z)/O-18:0); TG(22:1(13Z)/18:3(6Z,9Z,12Z)/22:1(13Z)); TG(22:1(13Z)/18:3(6Z,9Z,12Z)/24:1(15Z)); TG(22:1(13Z)/18:3(6Z,9Z,12Z)/18:2(9Z,12Z)); TG(22:1(13Z)/18:3(6Z,9Z,12Z)/18:3(6Z,9Z,12Z)); TG(22:1(13Z)/18:3(6Z,9Z,12Z)/20:2n6); TG(22:1(13Z)/18:3(6Z,9Z,12Z)/20:3n6); TG(22:1(13Z)/18:3(6Z,9Z,12Z)/20:4(5Z,8Z,11Z,14Z)); TG(22:1(13Z)/18:3(6Z,9Z,12Z)/22:2(13Z,16Z)); TG(22:1(13Z)/18:3(6Z,9Z,12Z)/22:4(7Z,10Z,13Z,16Z)); TG(22:1(13Z)/18:3(6Z,9Z,12Z)/22:5(4Z,7Z,10Z,13Z,16Z)); TG(22:1(13Z)/18:3(6Z,9Z,12Z)/18:3(9Z,12Z,15Z)); TG(22:1(13Z)/18:3(6Z,9Z,12Z)/18:4(6Z,9Z,12Z,15Z)); TG(22:1(13Z)/18:3(6Z,9Z,12Z)/20:4(8Z,11Z,14Z,17Z)); TG(22:1(13Z)/18:3(6Z,9Z,12Z)/20:5(5Z,8Z,11Z,14Z,17Z)); TG(22:1(13Z)/18:3(6Z,9Z,12Z)/22:5(7Z,10Z,13Z,16Z,19Z)); TG(22:1(13Z)/18:3(6Z,9Z,12Z)/22:6(4Z,7Z,10Z,13Z,16Z,19Z)); TG(22:1(13Z)/18:3(6Z,9Z,12Z)/O-18:0); TG(22:1(13Z)/20:2n6/22:1(13Z)); TG(22:1(13Z)/20:2n6/24:1(15Z)); TG(22:1(13Z)/20:2n6/18:2(9Z,12Z)); TG(22:1(13Z)/20:2n6/18:3(6Z,9Z,12Z)); TG(22:1(13Z)/20:2n6/20:2n6); TG(22:1(13Z)/20:2n6/20:3n6); TG(22:1(13Z)/20:2n6/20:4(5Z,8Z,11Z,14Z)); TG(22:1(13Z)/20:2n6/22:2(13Z,16Z)); TG(22:1(13Z)/20:2n6/22:4(7Z,10Z,13Z,16Z)); TG(22:1(13Z)/20:2n6/22:5(4Z,7Z,10Z,13Z,16Z)); TG(22:1(13Z)/20:2n6/18:3(9Z,12Z,15Z)); TG(22:1(13Z)/20:2n6/18:4(6Z,9Z,12Z,15Z)); TG(22:1(13Z)/20:2n6/20:4(8Z,11Z,14Z,17Z)); TG(22:1(13Z)/20:2n6/20:5(5Z,8Z,11Z,14Z,17Z)); TG(22:1(13Z)/20:2n6/22:5(7Z,10Z,13Z,16Z,19Z)); TG(22:1(13Z)/19:2n6/22:6(4Z,7Z,10Z,13Z,16Z,19Z)); TG(22:1(13Z)/20:2n6/O-18:0); TG(22:1(13Z)/20:3n6/22:1(13Z)); TG(22:1(13Z)/20:3n6/24:1(15Z)); TG(22:1(13Z)/20:3n6/18:2(9Z,12Z)); TG(22:1(13Z)/20:3n6/18:3(6Z,9Z,12Z)); TG(22:1(13Z)/20:3n6/20:2n6); TG(22:1(13Z)/20:3n6/20:3n6); TG(22:1(13Z)/20:3n6/20:4(5Z,8Z,11Z,14Z)); TG(22:1(13Z)/20:3n6/22:2(13Z,16Z)); TG(22:1(13Z)/20:3n6/22:4(7Z,10Z,13Z,16Z)); TG(22:1(13Z)/20:3n6/22:5(4Z,7Z,10Z,13Z,16Z)); TG(22:1(13Z)/20:3n6/18:3(9Z,12Z,15Z)); TG(22:1(13Z)/20:3n6/18:4(6Z,9Z,12Z,15Z)); TG(22:1(13Z)/20:3n6/20:4(8Z,11Z,14Z,17Z)); TG(22:1(13Z)/20:3n6/20:5(5Z,8Z,11Z,14Z,17Z)); TG(22:1(13Z)/20:3n6/22:5(7Z,10Z,13Z,16Z,19Z)); TG(22:1(13Z)/20:3n6/22:6(4Z,7Z,10Z,13Z,16Z,19Z)); TG(22:1(13Z)/20:3n6/O-18:0); TG(22:1(13Z)/20:4(5Z,8Z,11Z,14Z)/22:1(13Z)); TG(22:1(13Z)/20:4(5Z,8Z,11Z,14Z)/24:1(15Z)); TG(22:1(13Z)/20:4(5Z,8Z,11Z,14Z)/18:2(9Z,12Z)); TG(22:1(13Z)/20:4(5Z,8Z,11Z,14Z)/18:3(6Z,9Z,12Z)); TG(22:1(13Z)/20:4(5Z,8Z,11Z,14Z)/20:2n6); TG(22:1(13Z)/20:4(5Z,8Z,11Z,14Z)/20:3n6); TG(22:1(13Z)/20:4(5Z,8Z,11Z,14Z)/20:4(5Z,8Z,11Z,14Z)); TG(22:1(13Z)/20:4(5Z,8Z,11Z,14Z)/22:2(13Z,16Z)); TG(22:1(13Z)/20:4(5Z,8Z,11Z,14Z)/22:4(7Z,10Z,13Z,16Z)); TG(22:1(13Z)/20:4(5Z,8Z,11Z,14Z)/22:5(4Z,7Z,10Z,13Z,16Z)); TG(22:1(13Z)/20:4(5Z,8Z,11Z,14Z)/18:3(9Z,12Z,15Z)); TG(22:1(13Z)/20:4(5Z,8Z,11Z,14Z)/18:4(6Z,9Z,12Z,15Z)); TG(22:1(13Z)/20:4(5Z,8Z,11Z,14Z)/20:4(8Z,11Z,14Z,17Z)); TG(22:1(13Z)/20:4(5Z,8Z,11Z,14Z)/20:5(5Z,8Z,11Z,14Z,17Z)); TG(22:1(13Z)/20:4(5Z,8Z,11Z,14Z)/22:5(7Z,10Z,13Z,16Z,19Z)); TG(22:1(13Z)/20:4(5Z,8Z,11Z,14Z)/22:6(4Z,7Z,10Z,13Z,16Z,19Z)); TG(22:1(13Z)/20:4(5Z,8Z,11Z,14Z)/O-18:0); TG(22:1(13Z)/22:2(13Z,16Z)/22:1(13Z)); TG(22:1(13Z)/22:2(13Z,16Z)/24:1(15Z)); TG(22:1(13Z)/22:2(13Z,16Z)/18:2(9Z,12Z)); TG(22:1(13Z)/22:2(13Z,16Z)/18:3(6Z,9Z,12Z)); TG(22:1(13Z)/22:2(13Z,16Z)/20:2n6); TG(22:1(13Z)/22:2(13Z,16Z)/20:3n6); TG(22:1(13Z)/22:2(13Z,16Z)/20:4(5Z,8Z,11Z,14Z)); TG(22:1(13Z)/22:2(13Z,16Z)/22:2(13Z,16Z)); TG(22:1(13Z)/22:2(13Z,16Z)/22:4(7Z,10Z,13Z,16Z)); TG(22:1(13Z)/22:2(13Z,16Z)/22:5(4Z,7Z,10Z,13Z,16Z)); TG(22:1(13Z)/22:2(13Z,16Z)/18:3(9Z,12Z,15Z)); TG(22:1(13Z)/22:2(13Z,16Z)/18:4(6Z,9Z,12Z,15Z)); TG(22:1(13Z)/22:2(13Z,16Z)/20:4(8Z,11Z,14Z,17Z)); TG(22:1(13Z)/22:2(13Z,16Z)/20:5(5Z,8Z,11Z,14Z,17Z)); TG(22:1(13Z)/22:2(13Z,16Z)/22:5(7Z,10Z,13Z,16Z,19Z)); TG(22:1(13Z)/22:2(13Z,16Z)/22:6(4Z,7Z,10Z,13Z,16Z,19Z)); TG(22:1(13Z)/22:2(13Z,16Z)/O-18:0); TG(22:1(13Z)/22:4(7Z,10Z,13Z,16Z)/22:1(13Z)); TG(22:1(13Z)/22:4(7Z,10Z,13Z,16Z)/24:1(15Z)); TG(22:1(13Z)/22:4(7Z,10Z,13Z,16Z)/18:2(9Z,12Z)); TG(22:1(13Z)/22:4(7Z,10Z,13Z,16Z)/18:3(6Z,9Z,12Z)); TG(22:1(13Z)/22:4(7Z,10Z,13Z,16Z)/20:2n6); TG(22:1(13Z)/22:4(7Z,10Z,13Z,16Z)/20:3n6); TG(22:1(13Z)/22:4(7Z,10Z,13Z,16Z)/20:4(5Z,8Z,11Z,14Z)); TG(22:1(13Z)/22:4(7Z,10Z,13Z,16Z)/22:2(13Z,16Z)); TG(22:1(13Z)/22:4(7Z,10Z,13Z,16Z)/22:4(7Z,10Z,13Z,16Z)); TG(22:1(13Z)/22:4(7Z,10Z,13Z,16Z)/22:5(4Z,7Z,10Z,13Z,16Z)); TG(22:1(13Z)/22:4(7Z,10Z,13Z,16Z)/18:3(9Z,12Z,15Z)); TG(22:1(13Z)/22:4(7Z,10Z,13Z,16Z)/18:4(6Z,9Z,12Z,15Z)); TG(22:1(13Z)/22:4(7Z,10Z,13Z,16Z)/20:4(8Z,11Z,14Z,17Z)); TG(22:1(13Z)/22:4(7Z,10Z,13Z,16Z)/20:5(5Z,8Z,11Z,14Z,17Z)); TG(22:1(13Z)/22:4(7Z,10Z,13Z,16Z)/22:5(7Z,10Z,13Z,16Z,19Z)); TG(22:1(13Z)/22:4(7Z,10Z,13Z,16Z)/22:6(4Z,7Z,10Z,13Z,16Z,19Z)); TG(22:1(13Z)/22:4(7Z,10Z,13Z,16Z)/O-18:0); TG(22:1(13Z)/22:5(4Z,7Z,10Z,13Z,16Z)/22:1(13Z)); TG(22:1(13Z)/22:5(4Z,7Z,10Z,13Z,16Z)/24:1(15Z)); TG(22:1(13Z)/22:5(4Z,7Z,10Z,13Z,16Z)/18:2(9Z,12Z)); TG(22:1(13Z)/22:5(4Z,7Z,10Z,13Z,16Z)/18:3(6Z,9Z,12Z)); TG(22:1(13Z)/22:5(4Z,7Z,10Z,13Z,16Z)/20:2n6); TG(22:1(13Z)/22:5(4Z,7Z,10Z,13Z,16Z)/20:3n6); TG(22:1(13Z)/22:5(4Z,7Z,10Z,13Z,16Z)/20:4(5Z,8Z,11Z,14Z)); TG(22:1(13Z)/22:5(4Z,7Z,10Z,13Z,16Z)/22:2(13Z,16Z)); TG(22:1(13Z)/22:5(4Z,7Z,10Z,13Z,16Z)/22:4(7Z,10Z,13Z,16Z)); TG(22:1(13Z)/22:5(4Z,7Z,10Z,13Z,16Z)/22:5(4Z,7Z,10Z,13Z,16Z)); TG(22:1(13Z)/22:5(4Z,7Z,10Z,13Z,16Z)/18:3(9Z,12Z,15Z)); TG(22:1(13Z)/22:5(4Z,7Z,10Z,13Z,16Z)/18:4(6Z,9Z,12Z,15Z)); TG(22:1(13Z)/22:5(4Z,7Z,10Z,13Z,16Z)/20:4(8Z,11Z,14Z,17Z)); TG(22:1(13Z)/22:5(4Z,7Z,10Z,13Z,16Z)/20:5(5Z,8Z,11Z,14Z,17Z)); TG(22:1(13Z)/22:5(4Z,7Z,10Z,13Z,16Z)/22:5(7Z,10Z,13Z,16Z,19Z)); TG(22:1(13Z)/22:5(4Z,7Z,10Z,13Z,16Z)/22:6(4Z,7Z,10Z,13Z,16Z,19Z)); TG(22:1(13Z)/22:5(4Z,7Z,10Z,13Z,16Z)/O-18:0); TG(22:1(13Z)/18:3(9Z,12Z,15Z)/22:1(13Z)); TG(22:1(13Z)/18:3(9Z,12Z,15Z)/24:1(15Z)); TG(22:1(13Z)/18:3(9Z,12Z,15Z)/18:2(9Z,12Z)); TG(22:1(13Z)/18:3(9Z,12Z,15Z)/18:3(6Z,9Z,12Z)); TG(22:1(13Z)/18:3(9Z,12Z,15Z)/20:2n6); TG(22:1(13Z)/18:3(9Z,12Z,15Z)/20:3n6); TG(22:1(13Z)/18:3(9Z,12Z,15Z)/20:4(5Z,8Z,11Z,14Z)); TG(22:1(13Z)/18:3(9Z,12Z,15Z)/22:2(13Z,16Z)); TG(22:1(13Z)/18:3(9Z,12Z,15Z)/22:4(7Z,10Z,13Z,16Z)); TG(22:1(13Z)/18:3(9Z,12Z,15Z)/22:5(4Z,7Z,10Z,13Z,16Z)); TG(22:1(13Z)/18:3(9Z,12Z,15Z)/18:3(9Z,12Z,15Z)); TG(22:1(13Z)/18:3(9Z,12Z,15Z)/18:4(6Z,9Z,12Z,15Z)); TG(22:1(13Z)/18:3(9Z,12Z,15Z)/20:4(8Z,11Z,14Z,17Z)); TG(22:1(13Z)/18:3(9Z,12Z,15Z)/20:5(5Z,8Z,11Z,14Z,17Z)); TG(22:1(13Z)/18:3(9Z,12Z,15Z)/22:5(7Z,10Z,13Z,16Z,19Z)); TG(22:1(13Z)/18:3(9Z,12Z,15Z)/22:6(4Z,7Z,10Z,13Z,16Z,19Z)); TG(22:1(13Z)/18:3(9Z,12Z,15Z)/O-18:0); TG(22:1(13Z)/18:4(6Z,9Z,12Z,15Z)/22:1(13Z)); TG(22:1(13Z)/18:4(6Z,9Z,12Z,15Z)/24:1(15Z)); TG(22:1(13Z)/18:4(6Z,9Z,12Z,15Z)/18:2(9Z,12Z)); TG(22:1(13Z)/18:4(6Z,9Z,12Z,15Z)/18:3(6Z,9Z,12Z)); TG(22:1(13Z)/18:4(6Z,9Z,12Z,15Z)/20:2n6); TG(22:1(13Z)/18:4(6Z,9Z,12Z,15Z)/20:3n6); TG(22:1(13Z)/18:4(6Z,9Z,12Z,15Z)/20:4(5Z,8Z,11Z,14Z)); TG(22:1(13Z)/18:4(6Z,9Z,12Z,15Z)/22:2(13Z,16Z)); TG(22:1(13Z)/18:4(6Z,9Z,12Z,15Z)/22:4(7Z,10Z,13Z,16Z)); TG(22:1(13Z)/18:4(6Z,9Z,12Z,15Z)/22:5(4Z,7Z,10Z,13Z,16Z)); TG(22:1(13Z)/18:4(6Z,9Z,12Z,15Z)/18:3(9Z,12Z,15Z)); TG(22:1(13Z)/18:4(6Z,9Z,12Z,15Z)/18:4(6Z,9Z,12Z,15Z)); TG(22:1(13Z)/18:4(6Z,9Z,12Z,15Z)/20:4(8Z,11Z,14Z,17Z)); TG(22:1(13Z)/18:4(6Z,9Z,12Z,15Z)/20:5(5Z,8Z,11Z,14Z,17Z)); TG(22:1(13Z)/18:4(6Z,9Z,12Z,15Z)/22:5(7Z,10Z,13Z,16Z,19Z)); TG(22:1(13Z)/18:4(6Z,9Z,12Z,15Z)/22:6(4Z,7Z,10Z,13Z,16Z,19Z)); TG(22:1(13Z)/18:4(6Z,9Z,12Z,15Z)/O-18:0); TG(22:1(13Z)/20:4(8Z,11Z,14Z,17Z)/22:1(13Z)); TG(22:1(13Z)/20:4(8Z,11Z,14Z,17Z)/24:1(15Z)); TG(22:1(13Z)/20:4(8Z,11Z,14Z,17Z)/18:2(9Z,12Z)); TG(22:1(13Z)/20:4(8Z,11Z,14Z,17Z)/18:3(6Z,9Z,12Z)); TG(22:1(13Z)/20:4(8Z,11Z,14Z,17Z)/20:2n6); TG(22:1(13Z)/20:4(8Z,11Z,14Z,17Z)/20:3n6); TG(22:1(13Z)/20:4(8Z,11Z,14Z,17Z)/20:4(5Z,8Z,11Z,14Z)); TG(22:1(13Z)/20:4(8Z,11Z,14Z,17Z)/22:2(13Z,16Z)); TG(22:1(13Z)/20:4(8Z,11Z,14Z,17Z)/22:4(7Z,10Z,13Z,16Z)); TG(22:1(13Z)/20:4(8Z,11Z,14Z,17Z)/22:5(4Z,7Z,10Z,13Z,16Z)); TG(22:1(13Z)/20:4(8Z,11Z,14Z,17Z)/18:3(9Z,12Z,15Z)); TG(22:1(13Z)/20:4(8Z,11Z,14Z,17Z)/18:4(6Z,9Z,12Z,15Z)); TG(22:1(13Z)/20:4(8Z,11Z,14Z,17Z)/20:4(8Z,11Z,14Z,17Z)); TG(22:1(13Z)/20:4(8Z,11Z,14Z,17Z)/20:5(5Z,8Z,11Z,14Z,17Z)); TG(22:1(13Z)/20:4(8Z,11Z,14Z,17Z)/22:5(7Z,10Z,13Z,16Z,19Z)); TG(22:1(13Z)/20:4(8Z,11Z,14Z,17Z)/22:6(4Z,7Z,10Z,13Z,16Z,19Z)); TG(22:1(13Z)/20:4(8Z,11Z,14Z,17Z)/O-18:0); TG(22:1(13Z)/20:5(5Z,8Z,11Z,14Z,17Z)/22:1(13Z)); TG(22:1(13Z)/20:5(5Z,8Z,11Z,14Z,17Z)/24:1(15Z)); TG(22:1(13Z)/20:5(5Z,8Z,11Z,14Z,17Z)/18:2(9Z,12Z)); TG(22:1(13Z)/20:5(5Z,8Z,11Z,14Z,17Z)/18:3(6Z,9Z,12Z)); TG(22:1(13Z)/20:5(5Z,8Z,11Z,14Z,17Z)/20:2n6); TG(22:1(13Z)/20:5(5Z,8Z,11Z,14Z,17Z)/20:3n6); TG(22:1(13Z)/20:5(5Z,8Z,11Z,14Z,17Z)/20:4(5Z,8Z,11Z,14Z)); TG(22:1(13Z)/20:5(5Z,8Z,11Z,14Z,17Z)/22:2(13Z,16Z)); TG(22:1(13Z)/20:5(5Z,8Z,11Z,14Z,17Z)/22:4(7Z,10Z,13Z,16Z)); TG(22:1(13Z)/20:5(5Z,8Z,11Z,14Z,17Z)/22:5(4Z,7Z,10Z,13Z,16Z)); TG(22:1(13Z)/20:5(5Z,8Z,11Z,14Z,17Z)/18:3(9Z,12Z,15Z)); TG(22:1(13Z)/20:5(5Z,8Z,11Z,14Z,17Z)/18:4(6Z,9Z,12Z,15Z)); TG(22:1(13Z)/20:5(5Z,8Z,11Z,14Z,17Z)/20:4(8Z,11Z,14Z,17Z)); TG(22:1(13Z)/20:5(5Z,8Z,11Z,14Z,17Z)/20:5(5Z,8Z,11Z,14Z,17Z)); TG(22:1(13Z)/20:5(5Z,8Z,11Z,14Z,17Z)/22:5(7Z,10Z,13Z,16Z,19Z)); TG(22:1(13Z)/20:5(5Z,8Z,11Z,14Z,17Z)/22:6(4Z,7Z,10Z,13Z,16Z,19Z)); TG(22:1(13Z)/20:5(5Z,8Z,11Z,14Z,17Z)/O-18:0); TG(22:1(13Z)/22:5(7Z,10Z,13Z,16Z,19Z)/22:1(13Z)); TG(22:1(13Z)/22:5(7Z,10Z,13Z,16Z,19Z)/24:1(15Z)); TG(22:1(13Z)/22:5(7Z,10Z,13Z,16Z,19Z)/18:2(9Z,12Z)); TG(22:1(13Z)/22:5(7Z,10Z,13Z,16Z,19Z)/18:3(6Z,9Z,12Z)); TG(22:1(13Z)/22:5(7Z,10Z,13Z,16Z,19Z)/20:2n6); TG(22:1(13Z)/22:5(7Z,10Z,13Z,16Z,19Z)/20:3n6); TG(22:1(13Z)/22:5(7Z,10Z,13Z,16Z,19Z)/20:4(5Z,8Z,11Z,14Z)); TG(22:1(13Z)/22:5(7Z,10Z,13Z,16Z,19Z)/22:2(13Z,16Z)); TG(22:1(13Z)/22:5(7Z,10Z,13Z,16Z,19Z)/22:4(7Z,10Z,13Z,16Z)); TG(22:1(13Z)/22:5(7Z,10Z,13Z,16Z,19Z)/22:5(4Z,7Z,10Z,13Z,16Z)); TG(22:1(13Z)/22:5(7Z,10Z,13Z,16Z,19Z)/18:3(9Z,12Z,15Z)); TG(22:1(13Z)/22:5(7Z,10Z,13Z,16Z,19Z)/18:4(6Z,9Z,12Z,15Z)); TG(22:1(13Z)/22:5(7Z,10Z,13Z,16Z,19Z)/20:4(8Z,11Z,14Z,17Z)); TG(22:1(13Z)/22:5(7Z,10Z,13Z,16Z,19Z)/20:5(5Z,8Z,11Z,14Z,17Z)); TG(22:1(13Z)/22:5(7Z,10Z,13Z,16Z,19Z)/22:5(7Z,10Z,13Z,16Z,19Z)); TG(22:1(13Z)/22:5(7Z,10Z,13Z,16Z,19Z)/22:6(4Z,7Z,10Z,13Z,16Z,19Z)); TG(22:1(13Z)/22:5(7Z,10Z,13Z,16Z,19Z)/O-18:0); TG(22:1(13Z)/22:6(4Z,7Z,10Z,13Z,16Z,19Z)/22:1(13Z)); TG(22:1(13Z)/22:6(4Z,7Z,10Z,13Z,16Z,19Z)/24:1(15Z)); TG(22:1(13Z)/22:6(4Z,7Z,10Z,13Z,16Z,19Z)/18:2(9Z,12Z)); TG(22:1(13Z)/22:6(4Z,7Z,10Z,13Z,16Z,19Z)/18:3(6Z,9Z,12Z)); TG(22:1(13Z)/22:6(4Z,7Z,10Z,13Z,16Z,19Z)/20:2n6); TG(22:1(13Z)/22:6(4Z,7Z,10Z,13Z,16Z,19Z)/20:3n6); TG(22:1(13Z)/22:6(4Z,7Z,10Z,13Z,16Z,19Z)/20:4(5Z,8Z,11Z,14Z)); TG(22:1(13Z)/22:6(4Z,7Z,10Z,13Z,16Z,19Z)/22:2(13Z,16Z)); TG(22:1(13Z)/22:6(4Z,7Z,10Z,13Z,16Z,19Z)/22:4(7Z,10Z,13Z,16Z)); TG(22:1(13Z)/22:6(4Z,7Z,10Z,13Z,16Z,19Z)/22:5(4Z,7Z,10Z,13Z,16Z)); TG(22:1(13Z)/22:6(4Z,7Z,10Z,13Z,16Z,19Z)/18:3(9Z,12Z,15Z)); TG(22:1(13Z)/22:6(4Z,7Z,10Z,13Z,16Z,19Z)/18:4(6Z,9Z,12Z,15Z)); TG(22:1(13Z)/22:6(4Z,7Z,10Z,13Z,16Z,19Z)/20:4(8Z,11Z,14Z,17Z)); TG(22:1(13Z)/22:6(4Z,7Z,10Z,13Z,16Z,19Z)/20:5(5Z,8Z,11Z,14Z,17Z)); TG(22:1(13Z)/22:6(4Z,7Z,10Z,13Z,16Z,19Z)/22:5(7Z,10Z,13Z,16Z,19Z)); TG(22:1(13Z)/22:6(4Z,7Z,10Z,13Z,16Z,19Z)/22:6(4Z,7Z,10Z,13Z,16Z,19Z)); TG(22:1(13Z)/22:6(4Z,7Z,10Z,13Z,16Z,19Z)/O-18:0); TG(22:1(13Z)/O-18:0/22:1(13Z)); TG(22:1(13Z)/O-18:0/24:1(15Z)); TG(22:1(13Z)/O-18:0/18:2(9Z,12Z)); TG(22:1(13Z)/O-18:0/18:3(6Z,9Z,12Z)); TG(22:1(13Z)/O-18:0/20:2n6); TG(22:1(13Z)/O-18:0/20:3n6); TG(22:1(13Z)/O-18:0/20:4(5Z,8Z,11Z,14Z)); TG(22:1(13Z)/O-18:0/22:2(13Z,16Z)); TG(22:1(13Z)/O-18:0/22:4(7Z,10Z,13Z,16Z)); TG(22:1(13Z)/O-18:0/22:5(4Z,7Z,10Z,13Z,16Z)); TG(22:1(13Z)/O-18:0/18:3(9Z,12Z,15Z)); TG(22:1(13Z)/O-18:0/18:4(6Z,9Z,12Z,15Z)); TG(22:1(13Z)/O-18:0/20:4(8Z,11Z,14Z,17Z)); TG(22:1(13Z)/O-18:0/20:5(5Z,8Z,11Z,14Z,17Z)); TG(22:1(13Z)/O-18:0/22:5(7Z,10Z,13Z,16Z,19Z)); TG(22:1(13Z)/O-18:0/22:6(4Z,7Z,10Z,13Z,16Z,19Z)); TG(24:1(15Z)/14:0/24:1(15Z)); TG(24:1(15Z)/14:0/18:2(9Z,12Z)); TG(24:1(15Z)/14:0/18:3(6Z,9Z,12Z)); TG(24:1(15Z)/14:0/20:2n6); TG(24:1(15Z)/14:0/20:3n6); TG(24:1(15Z)/14:0/20:4(5Z,8Z,11Z,14Z)); TG(24:1(15Z)/14:0/22:2(13Z,16Z)); TG(24:1(15Z)/14:0/22:4(7Z,10Z,13Z,16Z)); TG(24:1(15Z)/14:0/22:5(4Z,7Z,10Z,13Z,16Z)); TG(24:1(15Z)/14:0/18:3(9Z,12Z,15Z)); TG(24:1(15Z)/14:0/18:4(6Z,9Z,12Z,15Z)); TG(24:1(15Z)/14:0/20:4(8Z,11Z,14Z,17Z)); TG(24:1(15Z)/14:0/20:5(5Z,8Z,11Z,14Z,17Z)); TG(24:1(15Z)/14:0/22:5(7Z,10Z,13Z,16Z,19Z)); TG(24:1(15Z)/14:0/22:6(4Z,7Z,10Z,13Z,16Z,19Z)); TG(24:1(15Z)/14:0/O-18:0); TG(24:1(15Z)/15:0/24:1(15Z)); TG(24:1(15Z)/15:0/18:2(9Z,12Z)); TG(24:1(15Z)/15:0/18:3(6Z,9Z,12Z)); TG(24:1(15Z)/15:0/20:2n6); TG(24:1(15Z)/15:0/20:3n6); TG(24:1(15Z)/15:0/20:4(5Z,8Z,11Z,14Z)); TG(24:1(15Z)/15:0/22:2(13Z,16Z)); TG(24:1(15Z)/15:0/22:4(7Z,10Z,13Z,16Z)); TG(24:1(15Z)/15:0/22:5(4Z,7Z,10Z,13Z,16Z)); TG(24:1(15Z)/15:0/18:3(9Z,12Z,15Z)); TG(24:1(15Z)/15:0/18:4(6Z,9Z,12Z,15Z)); TG(24:1(15Z)/15:0/20:4(8Z,11Z,14Z,17Z)); TG(24:1(15Z)/15:0/20:5(5Z,8Z,11Z,14Z,17Z)); TG(24:1(15Z)/15:0/22:5(7Z,10Z,13Z,16Z,19Z)); TG(24:1(15Z)/15:0/22:6(4Z,7Z,10Z,13Z,16Z,19Z)); TG(24:1(15Z)/15:0/O-18:0); TG(24:1(15Z)/16:0/24:1(15Z)); TG(24:1(15Z)/16:0/18:2(9Z,12Z)); TG(24:1(15Z)/16:0/18:3(6Z,9Z,12Z)); TG(24:1(15Z)/16:0/20:2n6); TG(24:1(15Z)/16:0/20:3n6); TG(24:1(15Z)/16:0/20:4(5Z,8Z,11Z,14Z)); TG(24:1(15Z)/16:0/22:2(13Z,16Z)); TG(24:1(15Z)/16:0/22:4(7Z,10Z,13Z,16Z)); TG(24:1(15Z)/16:0/22:5(4Z,7Z,10Z,13Z,16Z)); TG(24:1(15Z)/16:0/18:3(9Z,12Z,15Z)); TG(24:1(15Z)/16:0/18:4(6Z,9Z,12Z,15Z)); TG(24:1(15Z)/16:0/20:4(8Z,11Z,14Z,17Z)); TG(24:1(15Z)/16:0/20:5(5Z,8Z,11Z,14Z,17Z)); TG(24:1(15Z)/16:0/22:5(7Z,10Z,13Z,16Z,19Z)); TG(24:1(15Z)/16:0/22:6(4Z,7Z,10Z,13Z,16Z,19Z)); TG(24:1(15Z)/16:0/O-18:0); TG(24:1(15Z)/18:0/24:1(15Z)); TG(24:1(15Z)/18:0/18:2(9Z,12Z)); TG(24:1(15Z)/18:0/18:3(6Z,9Z,12Z)); TG(24:1(15Z)/18:0/20:2n6); TG(24:1(15Z)/18:0/20:3n6); TG(24:1(15Z)/18:0/20:4(5Z,8Z,11Z,14Z)); TG(24:1(15Z)/18:0/22:2(13Z,16Z)); TG(24:1(15Z)/18:0/22:4(7Z,10Z,13Z,16Z)); TG(24:1(15Z)/18:0/22:5(4Z,7Z,10Z,13Z,16Z)); TG(24:1(15Z)/18:0/18:3(9Z,12Z,15Z)); TG(24:1(15Z)/18:0/18:4(6Z,9Z,12Z,15Z)); TG(24:1(15Z)/18:0/20:4(8Z,11Z,14Z,17Z)); TG(24:1(15Z)/18:0/20:5(5Z,8Z,11Z,14Z,17Z)); TG(24:1(15Z)/18:0/22:5(7Z,10Z,13Z,16Z,19Z)); TG(24:1(15Z)/18:0/22:6(4Z,7Z,10Z,13Z,16Z,19Z)); TG(24:1(15Z)/18:0/O-18:0); TG(24:1(15Z)/20:0/24:1(15Z)); TG(24:1(15Z)/20:0/18:2(9Z,12Z)); TG(24:1(15Z)/20:0/18:3(6Z,9Z,12Z)); TG(24:1(15Z)/20:0/20:2n6); TG(24:1(15Z)/20:0/20:3n6); TG(24:1(15Z)/20:0/20:4(5Z,8Z,11Z,14Z)); TG(24:1(15Z)/20:0/22:2(13Z,16Z)); TG(24:1(15Z)/20:0/22:4(7Z,10Z,13Z,16Z)); TG(24:1(15Z)/20:0/22:5(4Z,7Z,10Z,13Z,16Z)); TG(24:1(15Z)/20:0/18:3(9Z,12Z,15Z)); TG(24:1(15Z)/20:0/18:4(6Z,9Z,12Z,15Z)); TG(24:1(15Z)/20:0/20:4(8Z,11Z,14Z,17Z)); TG(24:1(15Z)/20:0/20:5(5Z,8Z,11Z,14Z,17Z)); TG(24:1(15Z)/20:0/22:5(7Z,10Z,13Z,16Z,19Z)); TG(24:1(15Z)/20:0/22:6(4Z,7Z,10Z,13Z,16Z,19Z)); TG(24:1(15Z)/20:0/O-18:0); TG(24:1(15Z)/22:0/24:1(15Z)); TG(24:1(15Z)/22:0/18:2(9Z,12Z)); TG(24:1(15Z)/22:0/18:3(6Z,9Z,12Z)); TG(24:1(15Z)/22:0/20:2n6); TG(24:1(15Z)/22:0/20:3n6); TG(24:1(15Z)/22:0/20:4(5Z,8Z,11Z,14Z)); TG(24:1(15Z)/22:0/22:2(13Z,16Z)); TG(24:1(15Z)/22:0/22:4(7Z,10Z,13Z,16Z)); TG(24:1(15Z)/22:0/22:5(4Z,7Z,10Z,13Z,16Z)); TG(24:1(15Z)/22:0/18:3(9Z,12Z,15Z)); TG(24:1(15Z)/22:0/18:4(6Z,9Z,12Z,15Z)); TG(24:1(15Z)/22:0/20:4(8Z,11Z,14Z,17Z)); TG(24:1(15Z)/22:0/20:5(5Z,8Z,11Z,14Z,17Z)); TG(24:1(15Z)/22:0/22:5(7Z,10Z,13Z,16Z,19Z)); TG(24:1(15Z)/22:0/22:6(4Z,7Z,10Z,13Z,16Z,19Z)); TG(24:1(15Z)/22:0/O-18:0); TG(24:1(15Z)/24:0/24:1(15Z)); TG(24:1(15Z)/24:0/18:2(9Z,12Z)); TG(24:1(15Z)/24:0/18:3(6Z,9Z,12Z)); TG(24:1(15Z)/24:0/20:2n6); TG(24:1(15Z)/24:0/20:3n6); TG(24:1(15Z)/24:0/20:4(5Z,8Z,11Z,14Z)); TG(24:1(15Z)/24:0/22:2(13Z,16Z)); TG(24:1(15Z)/24:0/22:4(7Z,10Z,13Z,16Z)); TG(24:1(15Z)/24:0/22:5(4Z,7Z,10Z,13Z,16Z)); TG(24:1(15Z)/24:0/18:3(9Z,12Z,15Z)); TG(24:1(15Z)/24:0/18:4(6Z,9Z,12Z,15Z)); TG(24:1(15Z)/24:0/20:4(8Z,11Z,14Z,17Z)); TG(24:1(15Z)/24:0/20:5(5Z,8Z,11Z,14Z,17Z)); TG(24:1(15Z)/24:0/22:5(7Z,10Z,13Z,16Z,19Z)); TG(24:1(15Z)/24:0/22:6(4Z,7Z,10Z,13Z,16Z,19Z)); TG(24:1(15Z)/24:0/O-18:0); TG(24:1(15Z)/14:1(9Z)/24:1(15Z)); TG(24:1(15Z)/14:1(9Z)/18:2(9Z,12Z)); TG(24:1(15Z)/14:1(9Z)/18:3(6Z,9Z,12Z)); TG(24:1(15Z)/14:1(9Z)/20:2n6); TG(24:1(15Z)/14:1(9Z)/20:3n6); TG(24:1(15Z)/14:1(9Z)/20:4(5Z,8Z,11Z,14Z)); TG(24:1(15Z)/14:1(9Z)/22:2(13Z,16Z)); TG(24:1(15Z)/14:1(9Z)/22:4(7Z,10Z,13Z,16Z)); TG(24:1(15Z)/14:1(9Z)/22:5(4Z,7Z,10Z,13Z,16Z)); TG(24:1(15Z)/14:1(9Z)/18:3(9Z,12Z,15Z)); TG(24:1(15Z)/14:1(9Z)/18:4(6Z,9Z,12Z,15Z)); TG(24:1(15Z)/14:1(9Z)/20:4(8Z,11Z,14Z,17Z)); TG(24:1(15Z)/14:1(9Z)/20:5(5Z,8Z,11Z,14Z,17Z)); TG(24:1(15Z)/14:1(9Z)/22:5(7Z,10Z,13Z,16Z,19Z)); TG(24:1(15Z)/14:1(9Z)/22:6(4Z,7Z,10Z,13Z,16Z,19Z)); TG(24:1(15Z)/14:1(9Z)/O-18:0); TG(24:1(15Z)/16:1(9Z)/24:1(15Z)); TG(24:1(15Z)/16:1(9Z)/18:2(9Z,12Z)); TG(24:1(15Z)/16:1(9Z)/18:3(6Z,9Z,12Z)); TG(24:1(15Z)/16:1(9Z)/20:2n6); TG(24:1(15Z)/16:1(9Z)/20:3n6); TG(24:1(15Z)/16:1(9Z)/20:4(5Z,8Z,11Z,14Z)); TG(24:1(15Z)/16:1(9Z)/22:2(13Z,16Z)); TG(24:1(15Z)/16:1(9Z)/22:4(7Z,10Z,13Z,16Z)); TG(24:1(15Z)/16:1(9Z)/22:5(4Z,7Z,10Z,13Z,16Z)); TG(24:1(15Z)/16:1(9Z)/18:3(9Z,12Z,15Z)); TG(24:1(15Z)/16:1(9Z)/18:4(6Z,9Z,12Z,15Z)); TG(24:1(15Z)/16:1(9Z)/20:4(8Z,11Z,14Z,17Z)); TG(24:1(15Z)/16:1(9Z)/20:5(5Z,8Z,11Z,14Z,17Z)); TG(24:1(15Z)/16:1(9Z)/22:5(7Z,10Z,13Z,16Z,19Z)); TG(24:1(15Z)/16:1(9Z)/22:6(4Z,7Z,10Z,13Z,16Z,19Z)); TG(24:1(15Z)/16:1(9Z)/O-18:0); TG(24:1(15Z)/18:1(11Z)/24:1(15Z)); TG(24:1(15Z)/18:1(11Z)/18:2(9Z,12Z)); TG(24:1(15Z)/18:1(11Z)/18:3(6Z,9Z,12Z)); TG(24:1(15Z)/18:1(11Z)/20:2n6); TG(24:1(15Z)/18:1(11Z)/20:3n6); TG(24:1(15Z)/18:1(11Z)/20:4(5Z,8Z,11Z,14Z)); TG(24:1(15Z)/18:1(11Z)/22:2(13Z,16Z)); TG(24:1(15Z)/18:1(11Z)/22:4(7Z,10Z,13Z,16Z)); TG(24:1(15Z)/18:1(11Z)/22:5(4Z,7Z,10Z,13Z,16Z)); TG(24:1(15Z)/18:1(11Z)/18:3(9Z,12Z,15Z)); TG(24:1(15Z)/18:1(11Z)/18:4(6Z,9Z,12Z,15Z)); TG(24:1(15Z)/18:1(11Z)/20:4(8Z,11Z,14Z,17Z)); TG(24:1(15Z)/18:1(11Z)/20:5(5Z,8Z,11Z,14Z,17Z)); TG(24:1(15Z)/18:1(11Z)/22:5(7Z,10Z,13Z,16Z,19Z)); TG(24:1(15Z)/18:1(11Z)/22:6(4Z,7Z,10Z,13Z,16Z,19Z)); TG(24:1(15Z)/18:1(11Z)/O-18:0); TG(24:1(15Z)/18:1(9Z)/24:1(15Z)); TG(24:1(15Z)/18:1(9Z)/18:2(9Z,12Z)); TG(24:1(15Z)/18:1(9Z)/18:3(6Z,9Z,12Z)); TG(24:1(15Z)/18:1(9Z)/20:2n6); TG(24:1(15Z)/18:1(9Z)/20:3n6); TG(24:1(15Z)/18:1(9Z)/20:4(5Z,8Z,11Z,14Z)); TG(24:1(15Z)/18:1(9Z)/22:2(13Z,16Z)); TG(24:1(15Z)/18:1(9Z)/22:4(7Z,10Z,13Z,16Z)); TG(24:1(15Z)/18:1(9Z)/22:5(4Z,7Z,10Z,13Z,16Z)); TG(24:1(15Z)/18:1(9Z)/18:3(9Z,12Z,15Z)); TG(24:1(15Z)/18:1(9Z)/18:4(6Z,9Z,12Z,15Z)); TG(24:1(15Z)/18:1(9Z)/20:4(8Z,11Z,14Z,17Z)); TG(24:1(15Z)/18:1(9Z)/20:5(5Z,8Z,11Z,14Z,17Z)); TG(24:1(15Z)/18:1(9Z)/22:5(7Z,10Z,13Z,16Z,19Z)); TG(24:1(15Z)/18:1(9Z)/22:6(4Z,7Z,10Z,13Z,16Z,19Z)); TG(24:1(15Z)/18:1(9Z)/O-18:0); TG(24:1(15Z)/20:1(11Z)/24:1(15Z)); TG(24:1(15Z)/20:1(11Z)/18:2(9Z,12Z)); TG(24:1(15Z)/20:1(11Z)/18:3(6Z,9Z,12Z)); TG(24:1(15Z)/20:1(11Z)/20:2n6); TG(24:1(15Z)/20:1(11Z)/20:3n6); TG(24:1(15Z)/20:1(11Z)/20:4(5Z,8Z,11Z,14Z)); TG(24:1(15Z)/20:1(11Z)/22:2(13Z,16Z)); TG(24:1(15Z)/20:1(11Z)/22:4(7Z,10Z,13Z,16Z)); TG(24:1(15Z)/20:1(11Z)/22:5(4Z,7Z,10Z,13Z,16Z)); TG(24:1(15Z)/20:1(11Z)/18:3(9Z,12Z,15Z)); TG(24:1(15Z)/20:1(11Z)/18:4(6Z,9Z,12Z,15Z)); TG(24:1(15Z)/20:1(11Z)/20:4(8Z,11Z,14Z,17Z)); TG(24:1(15Z)/20:1(11Z)/20:5(5Z,8Z,11Z,14Z,17Z)); TG(24:1(15Z)/20:1(11Z)/22:5(7Z,10Z,13Z,16Z,19Z)); TG(24:1(15Z)/20:1(11Z)/22:6(4Z,7Z,10Z,13Z,16Z,19Z)); TG(24:1(15Z)/20:1(11Z)/O-18:0); TG(24:1(15Z)/20:3(5Z,8Z,11Z)/24:1(15Z)); TG(24:1(15Z)/20:3(5Z,8Z,11Z)/18:2(9Z,12Z)); TG(24:1(15Z)/20:3(5Z,8Z,11Z)/18:3(6Z,9Z,12Z)); TG(24:1(15Z)/20:3(5Z,8Z,11Z)/20:2n6); TG(24:1(15Z)/20:3(5Z,8Z,11Z)/20:3n6); TG(24:1(15Z)/20:3(5Z,8Z,11Z)/20:4(5Z,8Z,11Z,14Z)); TG(24:1(15Z)/20:3(5Z,8Z,11Z)/22:2(13Z,16Z)); TG(24:1(15Z)/20:3(5Z,8Z,11Z)/22:4(7Z,10Z,13Z,16Z)); TG(24:1(15Z)/20:3(5Z,8Z,11Z)/22:5(4Z,7Z,10Z,13Z,16Z)); TG(24:1(15Z)/20:3(5Z,8Z,11Z)/18:3(9Z,12Z,15Z)); TG(24:1(15Z)/20:3(5Z,8Z,11Z)/18:4(6Z,9Z,12Z,15Z)); TG(24:1(15Z)/20:3(5Z,8Z,11Z)/20:4(8Z,11Z,14Z,17Z)); TG(24:1(15Z)/20:3(5Z,8Z,11Z)/20:5(5Z,8Z,11Z,14Z,17Z)); TG(24:1(15Z)/20:3(5Z,8Z,11Z)/22:5(7Z,10Z,13Z,16Z,19Z)); TG(24:1(15Z)/20:3(5Z,8Z,11Z)/22:6(4Z,7Z,10Z,13Z,16Z,19Z)); TG(24:1(15Z)/20:3(5Z,8Z,11Z)/O-18:0); TG(24:1(15Z)/22:1(13Z)/24:1(15Z)); TG(24:1(15Z)/22:1(13Z)/18:2(9Z,12Z)); TG(24:1(15Z)/22:1(13Z)/18:3(6Z,9Z,12Z)); TG(24:1(15Z)/22:1(13Z)/20:2n6); TG(24:1(15Z)/22:1(13Z)/20:3n6); TG(24:1(15Z)/22:1(13Z)/20:4(5Z,8Z,11Z,14Z)); TG(24:1(15Z)/22:1(13Z)/22:2(13Z,16Z)); TG(24:1(15Z)/22:1(13Z)/22:4(7Z,10Z,13Z,16Z)); TG(24:1(15Z)/22:1(13Z)/22:5(4Z,7Z,10Z,13Z,16Z)); TG(24:1(15Z)/22:1(13Z)/18:3(9Z,12Z,15Z)); TG(24:1(15Z)/22:1(13Z)/18:4(6Z,9Z,12Z,15Z)); TG(24:1(15Z)/22:1(13Z)/20:4(8Z,11Z,14Z,17Z)); TG(24:1(15Z)/22:1(13Z)/20:5(5Z,8Z,11Z,14Z,17Z)); TG(24:1(15Z)/22:1(13Z)/22:5(7Z,10Z,13Z,16Z,19Z)); TG(24:1(15Z)/22:1(13Z)/22:6(4Z,7Z,10Z,13Z,16Z,19Z)); TG(24:1(15Z)/22:1(13Z)/O-18:0); TG(24:1(15Z)/24:1(15Z)/24:1(15Z)); TG(24:1(15Z)/24:1(15Z)/18:2(9Z,12Z)); TG(24:1(15Z)/24:1(15Z)/18:3(6Z,9Z,12Z)); TG(24:1(15Z)/24:1(15Z)/20:2n6); TG(24:1(15Z)/24:1(15Z)/20:3n6); TG(24:1(15Z)/24:1(15Z)/20:4(5Z,8Z,11Z,14Z)); TG(24:1(15Z)/24:1(15Z)/22:2(13Z,16Z)); TG(24:1(15Z)/24:1(15Z)/22:4(7Z,10Z,13Z,16Z)); TG(24:1(15Z)/24:1(15Z)/22:5(4Z,7Z,10Z,13Z,16Z)); TG(24:1(15Z)/24:1(15Z)/18:3(9Z,12Z,15Z)); TG(24:1(15Z)/24:1(15Z)/18:4(6Z,9Z,12Z,15Z)); TG(24:1(15Z)/24:1(15Z)/20:4(8Z,11Z,14Z,17Z)); TG(24:1(15Z)/24:1(15Z)/20:5(5Z,8Z,11Z,14Z,17Z)); TG(24:1(15Z)/24:1(15Z)/22:5(7Z,10Z,13Z,16Z,19Z)); TG(24:1(15Z)/24:1(15Z)/22:6(4Z,7Z,10Z,13Z,16Z,19Z)); TG(24:1(15Z)/24:1(15Z)/O-18:0); TG(24:1(15Z)/18:2(9Z,12Z)/24:1(15Z)); TG(24:1(15Z)/18:2(9Z,12Z)/18:2(9Z,12Z)); TG(24:1(15Z)/18:2(9Z,12Z)/18:3(6Z,9Z,12Z)); TG(24:1(15Z)/18:2(9Z,12Z)/20:2n6); TG(24:1(15Z)/18:2(9Z,12Z)/20:3n6); TG(24:1(15Z)/18:2(9Z,12Z)/20:4(5Z,8Z,11Z,14Z)); TG(24:1(15Z)/18:2(9Z,12Z)/22:2(13Z,16Z)); TG(24:1(15Z)/18:2(9Z,12Z)/22:4(7Z,10Z,13Z,16Z)); TG(24:1(15Z)/18:2(9Z,12Z)/22:5(4Z,7Z,10Z,13Z,16Z)); TG(24:1(15Z)/18:2(9Z,12Z)/18:3(9Z,12Z,15Z)); TG(24:1(15Z)/18:2(9Z,12Z)/18:4(6Z,9Z,12Z,15Z)); TG(24:1(15Z)/18:2(9Z,12Z)/20:4(8Z,11Z,14Z,17Z)); TG(24:1(15Z)/18:2(9Z,12Z)/20:5(5Z,8Z,11Z,14Z,17Z)); TG(24:1(15Z)/18:2(9Z,12Z)/22:5(7Z,10Z,13Z,16Z,19Z)); TG(24:1(15Z)/18:2(9Z,12Z)/22:6(4Z,7Z,10Z,13Z,16Z,19Z)); TG(24:1(15Z)/18:2(9Z,12Z)/O-18:0); TG(24:1(15Z)/18:3(6Z,9Z,12Z)/24:1(15Z)); TG(24:1(15Z)/18:3(6Z,9Z,12Z)/18:2(9Z,12Z)); TG(24:1(15Z)/18:3(6Z,9Z,12Z)/18:3(6Z,9Z,12Z)); TG(24:1(15Z)/18:3(6Z,9Z,12Z)/20:2n6); TG(24:1(15Z)/18:3(6Z,9Z,12Z)/20:3n6); TG(24:1(15Z)/18:3(6Z,9Z,12Z)/20:4(5Z,8Z,11Z,14Z)); TG(24:1(15Z)/18:3(6Z,9Z,12Z)/22:2(13Z,16Z)); TG(24:1(15Z)/18:3(6Z,9Z,12Z)/22:4(7Z,10Z,13Z,16Z)); TG(24:1(15Z)/18:3(6Z,9Z,12Z)/22:5(4Z,7Z,10Z,13Z,16Z)); TG(24:1(15Z)/18:3(6Z,9Z,12Z)/18:3(9Z,12Z,15Z)); TG(24:1(15Z)/18:3(6Z,9Z,12Z)/18:4(6Z,9Z,12Z,15Z)); TG(24:1(15Z)/18:3(6Z,9Z,12Z)/20:4(8Z,11Z,14Z,17Z))

Protein: Hormone-sensitive lipase (gene LIPE, UniProt Q05469, HMDBP00531, locus 19q13.2); also called HSL (part 19 of 28)